A KEGG organism pathway
Organism: Pteropus vampyrus (Indian flying fox) (Eukaryotes > Animals > Mammals > Chiroptera) (part 11 of 13)
Projected from a reference pathway through KEGG orthologs, so not all of it need apply to this organism.

[Further reactions]
- Calcitriol <=> Calcitetrol. Calcitriol + 2 Reduced adrenal ferredoxin + 2 H+ + Oxygen <=> Calcitetrol + 2 Oxidized adrenal ferredoxin + H2O (R09515, EC 1.14.15.16). Catalysed by vitamin D3 24-hydroxylase: 120603843.
- 1-Acylglycerol <=> 1-Acyl-sn-glycerol 3-phosphate. ATP + 1-Acylglycerol <=> ADP + 1-Acyl-sn-glycerol 3-phosphate (R02757, EC 2.7.1.94). Catalysed by acylglycerol kinase: AGK (120601205).
- 1-Acylglycerol <=> 1,2-Diacyl-sn-glycerol. Acyl-CoA + 1-Acylglycerol <=> CoA + 1,2-Diacyl-sn-glycerol (R03755, EC 2.3.1.22). Catalysed by 2-acylglycerol O-acyltransferase 3: MOGAT3; 2-acylglycerol O-acyltransferase 2: MOGAT2 (120590195); 2-acylglycerol O-acyltransferase 1: MOGAT1 (120587709).
- 1-Acylglycerol <=> 1,2-Diacyl-sn-glycerol. 2,3-Dehydroacyl-CoA + 1-Acylglycerol <=> CoA + 1,2-Diacyl-sn-glycerol (R03756, EC 2.3.1.22). Catalysed by 2-acylglycerol O-acyltransferase 3: MOGAT3; 2-acylglycerol O-acyltransferase 2: MOGAT2; 2-acylglycerol O-acyltransferase 1: MOGAT1.
- Lactosylceramide <=> Globotriaosylceramide. H2O + Globotriaosylceramide <=> D-Galactose + Lactosylceramide (R05961, EC 3.2.1.22). Catalysed by alpha-galactosidase: GLA.
- Globotriaosylceramide <=> Globoside. H2O + Globoside <=> N-Acetyl-D-galactosamine + Globotriaosylceramide (R05963, EC 3.2.1.52). Catalysed by hexosaminidase: HEXA, HEXB.
- Globoside <=> Galactosylgloboside. UDP-D-galactose + Globoside <=> UDP + Galactosylgloboside (R05964, EC 2.4.1.-). Catalysed by beta-1,3-galactosyltransferase 5: B3GALT5.
- Galactosylgloboside <=> Monosialylgalactosylgloboside. CMP-N-acetylneuraminate + Galactosylgloboside <=> CMP + Monosialylgalactosylgloboside (R05967, EC 2.4.3.2). Catalysed by beta-galactoside alpha-2,3-sialyltransferase (sialyltransferase 4A): ST3GAL1; beta-galactoside alpha-2,3-sialyltransferase (sialyltransferase 4B): ST3GAL2.
- Monosialylgalactosylgloboside <=> V3(NeuAc)2-Gb5Cer. Monosialylgalactosylgloboside + CMP-N-acetylneuraminate <=> V3(NeuAc)2-Gb5Cer + CMP (R13175, EC 2.4.3.8). Catalysed by alpha-N-acetylneuraminate alpha-2,8-sialyltransferase (sialyltransferase 8A): ST8SIA1.
- Globoside <=> IV4-alpha-Gal-Gb4Cer. UDP-D-galactose + Globoside <=> UDP + IV4-alpha-Gal-Gb4Cer (R11376, EC 2.4.1.228). Catalysed by lactosylceramide 4-alpha-galactosyltransferase: A4GALT.
- IV4-alpha-Gal-Gb4Cer <=> NORint. UDP-N-acetyl-D-galactosamine + IV4-alpha-Gal-Gb4Cer <=> UDP + NORint (R11379, EC 2.4.1.79). Catalysed by galactosylgalactosylglucosylceramide beta-D-acetylgalactosaminyltransferase: B3GALNT1.
- NORint <=> NOR2 antigen. UDP-D-galactose + NORint <=> UDP + NOR2 antigen (R11377, EC 2.4.1.228). Catalysed by lactosylceramide 4-alpha-galactosyltransferase: A4GALT.
- Lactosylceramide <=> iGb3-Cer. UDP-D-galactose + Lactosylceramide <=> UDP + iGb3-Cer (R11320, EC 2.4.1.87). Catalysed by alpha-1,3-galactosyltransferase 2: A3GALT2 (120582036).
- GM3 <=> GM2. UDP-N-acetyl-D-galactosamine + GM3 <=> UDP + GM2 (R05939, EC 2.4.1.92). Catalysed by (N-Acetylneuraminyl)-galactosylglucosylceramide N-acetylgalactosaminyltransferase: B4GALNT1 (120604959).
- GM2 <=> GM1. UDP-D-galactose + GM2 <=> UDP + GM1 (R05941, EC 2.4.1.62). Catalysed by ganglioside galactosyltransferase: B3GALT4 (120597652).
- GM1 <=> GD1a. CMP-N-acetylneuraminate + GM1 <=> CMP + GD1a (R05942, EC 2.4.3.2). Catalysed by beta-galactoside alpha-2,3-sialyltransferase (sialyltransferase 4A): ST3GAL1; beta-galactoside alpha-2,3-sialyltransferase (sialyltransferase 4B): ST3GAL2.
- GD1a <=> GT1a. CMP-N-acetylneuraminate + GD1a <=> CMP + GT1a (R05943, EC 2.4.3.-). Catalysed by alpha-N-acetyl-neuraminate alpha-2,8-sialyltransferase (sialyltransferase 8E): ST8SIA5.
- GM2 <=> GM1. GM1 + H2O <=> GM2 + D-Galactose (R06010, EC 3.2.1.23). Catalysed by beta-galactosidase: GLB1.
- GM3 <=> GM2. GM2 + H2O <=> GM3 + N-Acetyl-D-galactosamine (R06004, EC 3.2.1.52). Catalysed by hexosaminidase: HEXA, HEXB.
- GD3 <=> GD2. UDP-N-acetyl-D-galactosamine + GD3 <=> UDP + GD2 (R05946, EC 2.4.1.92). Catalysed by (N-Acetylneuraminyl)-galactosylglucosylceramide N-acetylgalactosaminyltransferase: B4GALNT1.
- GD2 <=> GD1b. UDP-D-galactose + GD2 <=> UDP + GD1b (R05948, EC 2.4.1.62). Catalysed by ganglioside galactosyltransferase: B3GALT4.
- GD1b <=> GT1b. CMP-N-acetylneuraminate + GD1b <=> CMP + GT1b (R05949, EC 2.4.3.2). Catalysed by beta-galactoside alpha-2,3-sialyltransferase (sialyltransferase 4A): ST3GAL1; beta-galactoside alpha-2,3-sialyltransferase (sialyltransferase 4B): ST3GAL2.
- GT1b <=> GQ1b. CMP-N-acetylneuraminate + GT1b <=> CMP + GQ1b (R05950, EC 2.4.99.-). Catalysed by alpha-N-acetyl-neuraminate alpha-2,8-sialyltransferase (sialyltransferase 8E): ST8SIA5.
- GT3 <=> GT2. UDP-N-acetyl-D-galactosamine + GT3 <=> UDP + GT2 (R05952, EC 2.4.1.92). Catalysed by (N-Acetylneuraminyl)-galactosylglucosylceramide N-acetylgalactosaminyltransferase: B4GALNT1.
- GT2 <=> GT1c. UDP-D-galactose + GT2 <=> UDP + GT1c (R05953, EC 2.4.1.62). Catalysed by ganglioside galactosyltransferase: B3GALT4.
- Choline phosphate <=> Choline. Choline phosphate + H2O <=> Choline + Orthophosphate (R06871, EC 3.1.3.75). Catalysed by phosphoethanolamine/phosphocholine phosphatase: PHOSPHO1 (120611273).
- Phosphatidylethanolamine <=> Phosphatidate. Phosphatidylethanolamine + H2O <=> Ethanolamine + Phosphatidate (R02051, EC 3.1.4.4). Catalysed by phospholipase D1/2: PLD1, PLD2; phospholipase D3/4: PLD3, PLD4.
- Phosphatidylethanolamine <=> Phosphatidylserine. Phosphatidylethanolamine + L-Serine <=> Phosphatidylserine + Ethanolamine (R07376, EC 2.7.8.29). Catalysed by phosphatidylserine synthase 2: PTDSS2 (120584653).
- CDP-diacylglycerol <=> Phosphatidylglycerophosphate. CDP-diacylglycerol + sn-Glycerol 3-phosphate <=> CMP + Phosphatidylglycerophosphate (R01801, EC 2.7.8.5). Catalysed by CDP-diacylglycerol---glycerol-3-phosphate 3-phosphatidyltransferase: PGS1 (120600226).
- CDP-diacylglycerol + Phosphatidylglycerol <=> Cardiolipin. Phosphatidylglycerol + CDP-diacylglycerol <=> Cardiolipin + CMP (R02030, EC 2.7.8.41). Catalysed by cardiolipin synthase (CMP-forming): CRLS1 (120603413).
- D-Glucose 6-phosphate <=> D-Glucose. ATP + D-Glucose <=> ADP + D-Glucose 6-phosphate (R00299, EC 2.7.1.1, 2.7.1.2). Catalysed by hexokinase: HK2, HKDC1, HK1, HK3; glucokinase: GCK.
- D-Glucose 6-phosphate <=> D-Glucose. D-Glucose 6-phosphate + H2O <=> D-Glucose + Orthophosphate (R00303, EC 3.1.3.9). Catalysed by glucose-6-phosphatase: G6PC3, G6PC2, G6PC1.
- D-Glucose 6-phosphate <=> D-Fructose 6-phosphate (R00771, EC 5.3.1.9). Catalysed by glucose-6-phosphate isomerase: GPI.
- D-Glucose 6-phosphate <=> 1D-myo-Inositol 3-phosphate (R07324, EC 5.5.1.4). Catalysed by myo-inositol-1-phosphate synthase: ISYNA1 (120606563).
- D-Ornithine <=> 5-Amino-2-oxopentanoic acid. D-Ornithine + H2O + Oxygen <=> 5-Amino-2-oxopentanoic acid + Ammonia + Hydrogen peroxide (R02457, EC 1.4.3.3). Catalysed by D-amino-acid oxidase: DAO.
- Lactosylceramide <=> Glucosylceramide. Lactosylceramide + H2O <=> Glucosylceramide + D-Galactose (R03355, EC 3.2.1.23). Catalysed by beta-galactosidase: GLB1.
- Lactosylceramide <=> GA2. UDP-N-acetyl-D-galactosamine + Lactosylceramide <=> UDP + GA2 (R05938, EC 2.4.1.92). Catalysed by (N-Acetylneuraminyl)-galactosylglucosylceramide N-acetylgalactosaminyltransferase: B4GALNT1.
- GA2 <=> Asialo-GM1. UDP-D-galactose + GA2 <=> UDP + Asialo-GM1 (R05956, EC 2.4.1.62). Catalysed by ganglioside galactosyltransferase: B3GALT4.
- Asialo-GM1 <=> GM1b. CMP-N-acetylneuraminate + Asialo-GM1 <=> CMP + GM1b (R05957, EC 2.4.3.2). Catalysed by beta-galactoside alpha-2,3-sialyltransferase (sialyltransferase 4A): ST3GAL1; beta-galactoside alpha-2,3-sialyltransferase (sialyltransferase 4B): ST3GAL2.
- GM1b <=> GD1c. CMP-N-acetylneuraminate + GM1b <=> CMP + GD1c (R05958). Catalysed by alpha-N-acetyl-neuraminate alpha-2,8-sialyltransferase (sialyltransferase 8E): ST8SIA5.
- Lactosylceramide <=> Lactosylceramide sulfate. 3'-Phosphoadenylyl sulfate + Lactosylceramide <=> Adenosine 3',5'-bisphosphate + Lactosylceramide sulfate (R12960, EC 2.8.2.11). Catalysed by galactosylceramide sulfotransferase: GAL3ST1.
- Lactosylceramide sulfate <=> Gangliotriaosylceramide-II3 sulfate. UDP-N-acetyl-D-galactosamine + Lactosylceramide sulfate <=> UDP + Gangliotriaosylceramide-II3 sulfate (R12962, EC 2.4.1.92). Catalysed by (N-Acetylneuraminyl)-galactosylglucosylceramide N-acetylgalactosaminyltransferase: B4GALNT1.
- Lactosylceramide sulfate <=> Gangliotriaosylceramide-II3 sulfate. Gangliotriaosylceramide-II3 sulfate + H2O <=> Lactosylceramide sulfate + N-Acetyl-D-galactosamine (R12963, EC 3.2.1.52). Catalysed by hexosaminidase: HEXA, HEXB.
- Lactosylceramide <=> Lactosylceramide sulfate. Lactosylceramide sulfate + H2O <=> Lactosylceramide + Sulfate (R12961, EC 3.1.6.8). Catalysed by arylsulfatase A: ARSA.
- Glutathione <=> Cys-Gly. Glutathione + H2O <=> Cys-Gly + L-Glutamate (R00494, EC 3.4.19.13). Catalysed by gamma-glutamyltranspeptidase / glutathione hydrolase: GGT7 (120603581), GGT6 (120621099); gamma-glutamyltranspeptidase / glutathione hydrolase / leukotriene-C4 hydrolase: GGT5 (120590078), GGT1 (120590079).
- Cys-Gly <=> Glycine + L-Cysteine. Cys-Gly + H2O <=> L-Cysteine + Glycine (R00899, EC 3.4.11.1, 3.4.11.2). Catalysed by aminopeptidase N: 120599370; cytosol aminopeptidase: LAP3 (120582802).
- Glutathione <=> (5-L-Glutamyl)-L-amino acid. Glutathione + L-Amino acid <=> Cys-Gly + (5-L-Glutamyl)-L-amino acid (R01262, EC 2.3.2.2). Catalysed by gamma-glutamyltranspeptidase / glutathione hydrolase: GGT7, GGT6; gamma-glutamyltranspeptidase / glutathione hydrolase / leukotriene-C4 hydrolase: GGT5, GGT1.
- (5-L-Glutamyl)-L-amino acid <=> 5-Oxoproline. (5-L-Glutamyl)-L-amino acid <=> 5-Oxoproline + L-Amino acid (R03749, EC 4.3.2.9). Catalysed by gamma-glutamylcyclotransferase: GGCT.
- Glutathione <=> R-S-Glutathione. RX + Glutathione <=> Halide + R-S-Glutathione (R03522, EC 2.5.1.18). Catalysed by glutathione S-transferase: 120584995, GSTM3 (120584996), 120590069, 120590071, 120590073, GSTA4 (120594775), 120594865, GSTT2B (120606864), 120608933, GSTO1 (120609119), MGST2 (120613220), MGST1 (120618397); prostaglandin-H2 D-isomerase / glutathione transferase: HPGDS (120588327); glutathione S-transferase kappa 1: GSTK1 (120600957); glutathione S-transferase P: 120583786, 120584749, 120584750, 120619747; glutathione transferase: LANCL1 (120587604).
- R-S-Glutathione <=> R-S-Cysteinylglycine. R-S-Glutathione + H2O <=> R-S-Cysteinylglycine + L-Glutamate (R03916, EC 2.3.2.2). Catalysed by gamma-glutamyltranspeptidase / glutathione hydrolase: GGT7, GGT6; gamma-glutamyltranspeptidase / glutathione hydrolase / leukotriene-C4 hydrolase: GGT5, GGT1.
- R-S-Cysteinylglycine <=> S-Substituted L-cysteine. R-S-Cysteinylglycine + H2O <=> S-Substituted L-cysteine + Glycine (R04951, EC 3.4.11.1, 3.4.11.2). Catalysed by aminopeptidase N: 120599370; cytosol aminopeptidase: LAP3.
- S-Substituted L-cysteine <=> S-Substituted N-acetyl-L-cysteine. Acetyl-CoA + S-Substituted L-cysteine <=> CoA + S-Substituted N-acetyl-L-cysteine (R04950, EC 2.3.1.80). Catalysed by N-acetyltransferase 8: NAT8 (120594618), 120611045.
- Glutathione disulfide <=> Glutathione. 2 Glutathione + NADP+ <=> Glutathione disulfide + NADPH + H+ (R00115, EC 1.8.1.7). Catalysed by glutathione reductase (NADPH): GSR (120589051).
- Glutathione <=> 5-Oxoproline + Cys-Gly. Glutathione <=> Cys-Gly + 5-Oxoproline (R11861, EC 4.3.2.7). Catalysed by glutathione-specific gamma-glutamylcyclotransferase: CHAC1 (120587163), CHAC2 (120621652).
- Glutathione disulfide <=> Glutathione. Hydrogen peroxide + 2 Glutathione <=> Glutathione disulfide + 2 H2O (R00274, EC 1.11.1.9). Catalysed by glutathione peroxidase: GPX3 (120581575), GPX1 (120582354), GPX5 (120599487), GPX8 (120608177), GPX2 (120612750), GPX7 (120621057).
- Glutathione disulfide <=> Glutathione. Lipid hydroperoxide + 2 Glutathione <=> Lipid + Glutathione disulfide + 2 H2O (R03167, EC 1.11.1.12). Catalysed by phospholipid-hydroperoxide glutathione peroxidase: GPX4 (120583686).
- Glutathione disulfide <=> Glutathione. 2 Glutathione + ROOH <=> Glutathione disulfide + H2O + ROH (R12578, EC 1.11.1.27). Catalysed by peroxiredoxin 6: PRDX6.
- Lc4Cer <=> 3'-isoLM1. CMP-N-acetylneuraminate + Lc4Cer <=> CMP + 3'-isoLM1 (R06153, EC 2.4.3.6). Catalysed by N-acetyllactosaminide alpha-2,3-sialyltransferase (sialyltransferase 6): ST3GAL3 (120619340); beta-galactoside alpha-2,3-sialyltransferase (sialyltransferase 4C): ST3GAL4 (120610436).
- Lc4Cer <=> IV2Fuc-Lc4Cer. GDP-L-fucose + Lc4Cer <=> GDP + IV2Fuc-Lc4Cer (R06156, EC 2.4.1.69). Catalysed by galactoside 2-L-fucosyltransferase 1/2: FUT1 (120606939), FUT2 (120606992).
- Lc4Cer <=> (Gal)3 (Glc)1 (GlcNAc)1 (Cer)1. UDP-D-galactose + Lc4Cer <=> UDP + G00038 (R06169, EC 2.4.1.87). Catalysed by N-acetyllactosaminide 3-alpha-galactosyltransferase: GGTA1 (120605761).
- (Gal)3 (Glc)1 (GlcNAc)1 (Cer)1 <=> Type IB glycolipid. GDP-L-fucose + G00038 <=> GDP + Type IB glycolipid (R06170, EC 2.4.1.69). Catalysed by galactoside 2-L-fucosyltransferase 1/2: FUT1, FUT2.
- Paragloboside <=> nLc5Cer. UDP-N-acetyl-D-glucosamine + Paragloboside <=> UDP + nLc5Cer (R05975, EC 2.4.1.149). Catalysed by N-acetyllactosaminide beta-1,3-N-acetylglucosaminyltransferase: B3GNT2 (120621600); beta-1,3-N-acetylglucosaminyltransferase 3: B3GNT3 (120606538).
- nLc5Cer <=> nLc6Cer. UDP-D-galactose + nLc5Cer <=> UDP + nLc6Cer (R06033, EC 2.4.1.-). Catalysed by beta-1,4-galactosyltransferase 1: B4GALT1; beta-1,4-galactosyltransferase 3: B4GALT3; beta-1,4-galactosyltransferase 4: B4GALT4.
- nLc6Cer <=> (Gal)3 (Glc)1 (GlcNAc)3 (Cer)1. UDP-N-acetyl-D-glucosamine + nLc6Cer <=> UDP + G00077 (R06189, EC 2.4.1.150). Catalysed by N-acetyllactosaminide beta-1,6-N-acetylglucosaminyltransferase: 120598505.
- Paragloboside <=> IV3Gala-nLc4-Cer. UDP-D-galactose + Paragloboside <=> UDP + IV3Gala-nLc4-Cer (R05978, EC 2.4.1.87). Catalysed by N-acetyllactosaminide 3-alpha-galactosyltransferase: GGTA1.
- IV3Gala-nLc4-Cer <=> Type II B antigen. GDP-L-fucose + IV3Gala-nLc4-Cer <=> GDP + Type II B antigen (R06027, EC 2.4.1.-). Catalysed by galactoside 2-L-fucosyltransferase 1/2: FUT1, FUT2.
- Paragloboside <=> IV2Fuc-nLc4Cer. GDP-L-fucose + Paragloboside <=> GDP + IV2Fuc-nLc4Cer (R06024, EC 2.4.1.69). Catalysed by galactoside 2-L-fucosyltransferase 1/2: FUT1, FUT2.
- IV2Fuc-nLc4Cer <=> III3,IV2Fuc-nLc4Cer. GDP-L-fucose + IV2Fuc-nLc4Cer <=> GDP + III3,IV2Fuc-nLc4Cer (R06095, EC 2.4.1.152, 2.4.1.65, 2.4.1.-). Catalysed by 4-galactosyl-N-acetylglucosaminide 3-alpha-L-fucosyltransferase: FUT9 (120594861); galactoside alpha-1,3-fucosyltransferase 4: FUT4 (120618115); galactoside alpha-1,3-fucosyltransferase 5: 120615429.
- Paragloboside <=> III3Fuc-nLc4Cer. GDP-L-fucose + Paragloboside <=> GDP + III3Fuc-nLc4Cer (R06025, EC 2.4.1.152, 2.4.1.65, 2.4.1.-). Catalysed by 4-galactosyl-N-acetylglucosaminide 3-alpha-L-fucosyltransferase: FUT9; galactoside alpha-1,3-fucosyltransferase 4: FUT4; galactoside alpha-1,3-fucosyltransferase 5: 120615429.
- Paragloboside <=> IV4Gala-nLc4-Cer. UDP-D-galactose + Paragloboside <=> UDP + IV4Gala-nLc4-Cer (R11375, EC 2.4.1.228). Catalysed by lactosylceramide 4-alpha-galactosyltransferase: A4GALT.
- Paragloboside <=> PX2. UDP-N-acetyl-D-galactosamine + Paragloboside <=> UDP + PX2 (R11378, EC 2.4.1.79). Catalysed by galactosylgalactosylglucosylceramide beta-D-acetylgalactosaminyltransferase: B3GALNT1.
- Dolichyl diphosphate <=> Dolichyl phosphate. Dolichyl diphosphate + H2O <=> Dolichyl phosphate + Orthophosphate (R01004, EC 3.6.1.43). Catalysed by dolichyldiphosphatase: DOLPP1 (120601684).
- Peptide <=> L-Proline. Peptide + H2O <=> L-Proline + Peptide (R00135, EC 3.4.11.5). Catalysed by cytosol aminopeptidase: LAP3.
- Pyridoxal <=> Pyridoxal phosphate. Pyridoxal phosphate + H2O <=> Pyridoxal + Orthophosphate (R00173, EC 3.1.3.74). Catalysed by pyridoxal phosphate phosphatase PHOSPHO2: PHOSPHO2.
- P1,P3-Bis(5'-adenosyl) triphosphate <=> ADP. P1,P3-Bis(5'-adenosyl) triphosphate + H2O <=> ADP + AMP (R00187, EC 3.6.1.29). Catalysed by bis(5'-adenosyl)-triphosphatase: FHIT (120599477); ectonucleotide pyrophosphatase/phosphodiesterase family member 4: ENPP4 (120596312).
- 4-Hydroxy-2-oxoglutarate <=> Glyoxylate. 4-Hydroxy-2-oxoglutarate <=> Pyruvate + Glyoxylate (R00470, EC 4.1.3.16). Catalysed by 4-hydroxy-2-oxoglutarate aldolase: HOGA1.
- L-Asparagine <=> L-Aspartate. L-Asparagine + H2O <=> L-Aspartate + Ammonia (R00485, EC 3.5.1.1). Catalysed by L-asparaginase / beta-aspartyl-peptidase: ASRGL1 (120600722).
- L-Asparagine <=> L-Aspartate. ATP + L-Aspartate + L-Glutamine + H2O <=> AMP + Diphosphate + L-Asparagine + L-Glutamate (R00578, EC 6.3.5.4). Catalysed by asparagine synthase (glutamine-hydrolysing): ASNS (120614991).
- ITP <=> IDP. ITP + H2O <=> IDP + Orthophosphate (R00719, EC 3.6.1.5). Catalysed by apyrase: ENTPD3, ENTPD8, ENTPD1.
- IDP <=> IMP. IDP + H2O <=> IMP + Orthophosphate (R00961, EC 3.6.1.5, 3.6.1.6, 3.6.1.64). Catalysed by apyrase: ENTPD3, ENTPD8, ENTPD1; ectonucleoside triphosphate diphosphohydrolase 5/6: ENTPD6; soluble calcium-activated nucleotidase 1: CANT1; ectonucleoside triphosphate diphosphohydrolase 4: ENTPD4; U8 snoRNA-decapping enzyme: NUDT16 (120582074).
- ITP <=> IMP. ITP + H2O <=> IMP + Diphosphate (R00720, EC 3.6.1.66). Catalysed by XTP/dITP diphosphohydrolase: ITPA.
- ITP <=> IDP. ATP + IDP <=> ADP + ITP (R00722, EC 2.7.4.6). Catalysed by nucleoside-diphosphate kinase: 120582300, 120582301, NME1, 120588975, NME7, NME4, NME3; adenylate/nucleoside-diphosphate kinase: AK9.
- Ethanol <=> Acetaldehyde. Ethanol + NADP+ <=> Acetaldehyde + NADPH + H+ (R00746, EC 1.1.1.2). Catalysed by alcohol dehydrogenase (NADP+): AKR1A1.
- Ethanol <=> Acetaldehyde. Ethanol + NAD+ <=> Acetaldehyde + NADH + H+ (R00754, EC 1.1.1.1). Catalysed by S-(hydroxymethyl)glutathione dehydrogenase / alcohol dehydrogenase: ADH5; alcohol dehydrogenase 1/7: 120588343; alcohol dehydrogenase 4: ADH4.
- D-Sorbitol <=> D-Fructose. D-Sorbitol + NAD+ <=> D-Fructose + NADH + H+ (R00875, EC 1.1.1.14). Catalysed by L-iditol 2-dehydrogenase: SORD.
- beta-Alanyl-L-arginine <=> beta-Alanine. ATP + L-Arginine + beta-Alanine <=> ADP + Orthophosphate + beta-Alanyl-L-arginine (R00912, EC 6.3.2.11). Catalysed by carnosine synthase: CARNS1.
- P1,P4-Bis(5'-uridyl) tetraphosphate <=> UTP. P1,P4-Bis(5'-uridyl) tetraphosphate + H2O <=> UTP + UMP (R00969, EC 3.6.1.17). Catalysed by bis(5'-nucleosidyl)-tetraphosphatase: NUDT2.
- Dolichyl phosphate D-mannose <=> GDP-mannose + Dolichyl phosphate. GDP-mannose + Dolichyl phosphate <=> GDP + Dolichyl phosphate D-mannose (R01009, EC 2.4.1.83). Catalysed by dolichol-phosphate mannosyltransferase: DPM1 (120603820); dolichol phosphate-mannose biosynthesis regulatory protein: DPM2; dolichol-phosphate mannosyltransferase subunit 3: DPM3 (120592141).
- D-Ribose <=> D-Ribose 5-phosphate. ATP + D-Ribose <=> ADP + D-Ribose 5-phosphate (R01051, EC 2.7.1.15). Catalysed by ribokinase: RBKS (120621823).
- ADP-ribose <=> D-Ribose 5-phosphate. ADP-ribose + H2O <=> AMP + D-Ribose 5-phosphate (R01054, EC 3.6.1.13, 3.6.1.53). Catalysed by manganese-dependent ADP-ribose/CDP-alcohol diphosphatase: ADPRM (120589741); ADP-ribose diphosphatase / 8-oxo-dGDP phosphatase / ADP-D-ribose pyrophosphorylase: NUDT5 (120614600); ADP-ribose diphosphatase: NUDT9 (120588296), 120609322.
- Histamine <=> L-Histidine. L-Histidine <=> Histamine + CO2 (R01167, EC 4.1.1.22). Catalysed by histidine decarboxylase: HDC (120623113).
- P1,P4-Bis(5'-guanosyl) tetraphosphate <=> GTP. P1,P4-Bis(5'-guanosyl) tetraphosphate + H2O <=> GTP + GMP (R01232, EC 3.6.1.17). Catalysed by bis(5'-nucleosidyl)-tetraphosphatase: NUDT2.
- 2-Oxosuccinamate <=> Oxaloacetate. 2-Oxosuccinamate + H2O <=> Oxaloacetate + Ammonia (R00348, EC 3.5.1.3). Catalysed by omega-amidase: NIT2.
- Acyl-[acyl-carrier protein] <=> trans-2,3-Dehydroacyl-[acyl-carrier protein]. Acyl-[acyl-carrier protein] + NADP+ <=> trans-2,3-Dehydroacyl-[acyl-carrier protein] + NADPH + H+ (R01404, EC 1.3.1.-). Catalysed by fatty acid synthase, animal type: FASN; mitochondrial enoyl-[acyl-carrier protein] reductase / trans-2-enoyl-CoA reductase: MECR.
- D-Xylose <=> D-Xylonolactone. D-Xylose + NADP+ <=> D-Xylonolactone + NADPH + H+ (R01430, EC 1.1.1.179). Catalysed by dihydrodiol dehydrogenase / D-xylose 1-dehydrogenase (NADP): DHDH (120606955).
- D-Xylose <=> Xylitol. Xylitol + NADP+ <=> D-Xylose + NADPH + H+ (R01431, EC 1.1.1.21). Catalysed by aldehyde reductase: AKR1B1.
- Cob(I)alamin <=> Cobamide coenzyme. ATP + Cob(I)alamin <=> Triphosphate + Cobamide coenzyme (R01492, EC 2.5.1.17). Catalysed by cob(I)alamin adenosyltransferase: MMAB.
- Deoxycytidine <=> dCMP. dCMP + H2O <=> Deoxycytidine + Orthophosphate (R01664, EC 3.1.3.5, 3.1.3.89). Catalysed by 5'-nucleotidase: NT5M, NT5C, NT5C2, NT5C1A, NT5C1B; 5'-deoxynucleotidase: HDDC2; 5'-nucleotidase: NT5E.
- Deoxycytidine <=> dCMP. ATP + Deoxycytidine <=> ADP + dCMP (R01666, EC 2.7.1.74). Catalysed by deoxycitidine/deoxyadenosine/deoxyguanosine kinase: DCK.
- Butanoic acid <=> Butanoyl-CoA. ATP + Butanoic acid + CoA <=> AMP + Diphosphate + Butanoyl-CoA (R01176, EC 6.2.1.2). Catalysed by medium-chain acyl-CoA synthetase: ACSM3 (120584568), 120600542, 120600543.
- Pyridoxal <=> 4-Pyridoxate. Pyridoxal + Oxygen + H2O <=> 4-Pyridoxate + Hydrogen peroxide (R01709, EC 1.2.3.1). Catalysed by aldehyde oxidase: 120587516, AOX1, 120587729.
- Pyridoxal <=> Pyridoxamine. Pyridoxamine + H2O + Oxygen <=> Pyridoxal + Ammonia + Hydrogen peroxide (R01710, EC 1.4.3.5). Catalysed by pyridoxamine 5'-phosphate oxidase: PNPO.
- Pyridoxal <=> Pyridoxine. Pyridoxine + Oxygen <=> Pyridoxal + Hydrogen peroxide (R01711, EC 1.4.3.5). Catalysed by pyridoxamine 5'-phosphate oxidase: PNPO.
- (R)-S-Lactoylglutathione <=> (R)-Lactate. (R)-S-Lactoylglutathione + H2O <=> Glutathione + (R)-Lactate (R01736, EC 3.1.2.6). Catalysed by hydroxyacylglutathione hydrolase: HAGH (120620231).
- D-Sorbitol <=> alpha-D-Glucose. D-Sorbitol + NADP+ <=> alpha-D-Glucose + NADPH + H+ (R01787, EC 1.1.1.21). Catalysed by aldehyde reductase: AKR1B1.
- Sedoheptulose <=> Sedoheptulose 7-phosphate. ATP + Sedoheptulose <=> ADP + Sedoheptulose 7-phosphate (R01844, EC 2.7.1.14). Catalysed by sedoheptulokinase: SHPK (120621075).
- D-Glucosamine <=> D-Glucosamine 6-phosphate. ATP + D-Glucosamine <=> ADP + D-Glucosamine 6-phosphate (R01961, EC 2.7.1.1). Catalysed by hexokinase: HK2, HKDC1, HK1, HK3.
- Histamine <=> Imidazole-4-acetaldehyde. Histamine + Oxygen + H2O <=> Imidazole-4-acetaldehyde + Ammonia + Hydrogen peroxide (R02150, EC 1.4.3.22). Catalysed by diamine oxidase: AOC1.
- Imidazole-4-acetaldehyde <=> Imidazole-4-acetate. Imidazole-4-acetaldehyde + NAD+ + H2O <=> Imidazole-4-acetate + NADH + H+ (R04065, EC 1.2.1.3). Catalysed by aldehyde dehydrogenase (NAD+): ALDH3A2, ALDH1B1, ALDH16A1, ALDH2; aldehyde dehydrogenase family 9 member A1: ALDH9A1; aldehyde dehydrogenase family 7 member A1: ALDH7A1.
- Histamine <=> N-Methylhistamine. S-Adenosyl-L-methionine + Histamine <=> S-Adenosyl-L-homocysteine + N-Methylhistamine (R02155, EC 2.1.1.8). Catalysed by histamine N-methyltransferase: HNMT (120611952).
- N-Methylhistamine <=> Methylimidazole acetaldehyde. N-Methylhistamine + H2O + Oxygen <=> Methylimidazole acetaldehyde + Ammonia + Hydrogen peroxide (R04674, EC 1.4.3.22, 1.4.3.4). Catalysed by monoamine oxidase: MAOA, MAOB; diamine oxidase: AOC1.
- Methylimidazole acetaldehyde <=> Methylimidazoleacetic acid. Methylimidazole acetaldehyde + NAD+ + H2O <=> Methylimidazoleacetic acid + NADH + H+ (R04996, EC 1.2.1.5). Catalysed by aldehyde dehydrogenase (NAD(P)+): 120584740, ALDH3B1, ALDH3A1.
- 5alpha-Pregnane-3,20-dione <=> Progesterone. 5alpha-Pregnane-3,20-dione + NADP+ <=> Progesterone + NADPH + H+ (R02208, EC 1.3.1.22). Catalysed by 3-oxo-5-alpha-steroid 4-dehydrogenase 1: SRD5A1; 3-oxo-5-alpha-steroid 4-dehydrogenase 2: SRD5A2; 3-oxo-5-alpha-steroid 4-dehydrogenase 3 / polyprenol reductase: SRD5A3.
- Prostaglandin H2 <=> Prostaglandin G2. Prostaglandin H2 + Acceptor + H2O <=> Prostaglandin G2 + Reduced acceptor (R00073, EC 1.14.99.1). Catalysed by prostaglandin-endoperoxide synthase 1: PTGS1 (120605750); prostaglandin-endoperoxide synthase 2: PTGS2 (120617547).
- Prostaglandin G2 <=> Arachidonate. Arachidonate + 2 Oxygen <=> Prostaglandin G2 (R01590, EC 1.14.99.1). Catalysed by prostaglandin-endoperoxide synthase 1: PTGS1; prostaglandin-endoperoxide synthase 2: PTGS2.
- Arachidonate <=> Phosphatidylcholine. Phosphatidylcholine + H2O <=> 1-Acyl-sn-glycero-3-phosphocholine + Arachidonate (R01317, EC 3.1.1.4). Catalysed by secretory phospholipase A2: PLA2G12A, PLA2G2D, PLA2G5, PLA2G2F, PLA2G2C, PLA2G2E, PLA2G2A, PLA2G3, PLA2G1B, PLA2G12B, 120620420; phospholipase B1, membrane-associated: PLB1; cytosolic phospholipase A2: PLA2G4A, PLA2G4F, PLA2G4E, PLA2G4D, PLA2G4B; calcium-independent phospholipase A2: PLA2G6; HRAS-like suppressor 3: 120600868.
- Arachidonate <=> 12(S)-HPETE. Arachidonate + Oxygen <=> 12(S)-HPETE (R01596, EC 1.13.11.31). Catalysed by arachidonate 12-lipoxygenase: ALOX12 (120612187).
- 12(S)-HPETE <=> Hepoxilin A3 (R07039, EC 5.4.4.7). Catalysed by hydroperoxy icosatetraenoate dehydratase/isomerase: ALOXE3 (120589697).
- 12(S)-HPETE <=> Hepoxilin B3 (R07040, EC 5.4.4.7). Catalysed by hydroperoxy icosatetraenoate dehydratase/isomerase: ALOXE3.
- Arachidonate <=> 12(R)-HPETE. Arachidonate + Oxygen <=> 12(R)-HPETE (R07038, EC 1.13.11.-). Catalysed by arachidonate 12-lipoxygenase (R-type): ALOX12B (120589912).
- Arachidonate <=> 14,15-EET. Arachidonate + Oxygen + NADPH + H+ <=> 14,15-EET + NADP+ + H2O (R07048, EC 1.14.14.1). Catalysed by cytochrome P450 family 2 subfamily B: 120595325; cytochrome P450 family 2 subfamily J: 120621913.
- 14,15-EET <=> 14,15-DHET. 14,15-EET + H2O <=> 14,15-DHET (R07108, EC 3.3.2.10). Catalysed by soluble epoxide hydrolase / lipid-phosphate phosphatase: EPHX2.
- Arachidonate <=> 11,12-EET. Arachidonate + Oxygen + NADPH + H+ <=> 11,12-EET + NADP+ + H2O (R07050, EC 1.14.14.1). Catalysed by cytochrome P450 family 2 subfamily B: 120595325; cytochrome P450 family 2 subfamily J: 120621913.
- 11,12-EET <=> 11,12-DHET. 11,12-EET + H2O <=> 11,12-DHET (R07109, EC 3.3.2.10). Catalysed by soluble epoxide hydrolase / lipid-phosphate phosphatase: EPHX2.
- Arachidonate <=> 8,9-EET. Arachidonate + Oxygen + NADPH + H+ <=> 8,9-EET + NADP+ + H2O (R07051, EC 1.14.14.1). Catalysed by cytochrome P450 family 2 subfamily B: 120595325; cytochrome P450 family 2 subfamily J: 120621913.
- 8,9-EET <=> 8,9-DHET. 8,9-EET + H2O <=> 8,9-DHET (R07110, EC 3.3.2.10). Catalysed by soluble epoxide hydrolase / lipid-phosphate phosphatase: EPHX2.
- Arachidonate <=> 5,6-EET. Arachidonate + Oxygen + NADPH + H+ <=> 5,6-EET + NADP+ + H2O (R07052, EC 1.14.14.1). Catalysed by cytochrome P450 family 2 subfamily B: 120595325; cytochrome P450 family 2 subfamily J: 120621913.
- 5,6-EET <=> 5,6-DHET. 5,6-EET + H2O <=> 5,6-DHET (R07111, EC 3.3.2.10). Catalysed by soluble epoxide hydrolase / lipid-phosphate phosphatase: EPHX2.
- Prostaglandin H2 <=> Prostaglandin I2 (R02267, EC 5.3.99.4). Catalysed by prostacyclin synthase: PTGIS (120603782).
- Prostaglandin D2 <=> Prostaglandin H2. Prostaglandin H2 <=> Prostaglandin D2 (R02266, EC 5.3.99.2). Catalysed by prostaglandin-H2 D-isomerase: PTGDS (120599799); prostaglandin-H2 D-isomerase / glutathione transferase: HPGDS.
- Thromboxane A2 <=> Prostaglandin H2. Prostaglandin H2 <=> Thromboxane A2 (R02268, EC 5.3.99.5). Catalysed by thromboxane-A synthase: TBXAS1 (120601147).
- Nicotinamide-beta-riboside <=> Nicotinamide. Nicotinamide-beta-riboside + Orthophosphate <=> Nicotinamide + alpha-D-Ribose 1-phosphate (R02294, EC 2.4.2.1). Catalysed by purine-nucleoside phosphorylase: 120590754, 120608060.
- Nicotinamide-beta-riboside <=> Nicotinamide D-ribonucleotide. Nicotinamide D-ribonucleotide + H2O <=> Nicotinamide-beta-riboside + Orthophosphate (R02323, EC 3.1.3.5). Catalysed by 5'-nucleotidase: NT5M, NT5C, NT5C2, NT5C1A, NT5C1B; 5'-nucleotidase: NT5E.
- Nicotinamide D-ribonucleotide <=> NAD+. NAD+ + H2O <=> AMP + Nicotinamide D-ribonucleotide (R00103, EC 3.6.1.22, 3.6.1.9). Catalysed by ectonucleotide pyrophosphatase/phosphodiesterase family member 1/3: ENPP3, ENPP1; NAD+ diphosphatase: NUDT12, NUDT13.
- Nicotinamide D-ribonucleotide <=> NAD+. ATP + Nicotinamide D-ribonucleotide <=> Diphosphate + NAD+ (R00137, EC 2.7.7.1, 2.7.7.18). Catalysed by nicotinamide mononucleotide adenylyltransferase: NMNAT3, NMNAT1, NMNAT2.
- Nicotinamide D-ribonucleotide <=> Nicotinamide. Nicotinamide D-ribonucleotide + Diphosphate <=> Nicotinamide + 5-Phospho-alpha-D-ribose 1-diphosphate (R01271, EC 2.4.2.12). Catalysed by nicotinamide phosphoribosyltransferase: NAMPT (120591770).
- Nicotinamide-beta-riboside <=> Nicotinamide D-ribonucleotide. ATP + Nicotinamide-beta-riboside <=> ADP + Nicotinamide D-ribonucleotide (R02324, EC 2.7.1.22). Catalysed by nicotinamide/nicotinate riboside kinase: NMRK1, NMRK2.
- Bilirubin <=> Bilirubin beta-diglucuronide. 2 UDP-glucuronate + Bilirubin <=> 2 UDP + Bilirubin beta-diglucuronide (R02389, EC 2.4.1.17). Catalysed by glucuronosyltransferase: 120588157, 120588158, 120588159, 120596982, 120599871, 120600575.
- Bilirubin <=> Biliverdin. Bilirubin + NAD+ <=> Biliverdin + NADH + H+ (R02391, EC 1.3.1.24). Catalysed by biliverdin reductase: BLVRA (120612211); biliverdin reductase / flavin reductase: BLVRB (120595620).
- Bilirubin <=> Biliverdin. Bilirubin + NADP+ <=> Biliverdin + NADPH + H+ (R02393, EC 1.3.1.24). Catalysed by biliverdin reductase: BLVRA; biliverdin reductase / flavin reductase: BLVRB.
- Cysteamine <=> Hypotaurine. Cysteamine + Oxygen <=> Hypotaurine (R02467, EC 1.13.11.19). Catalysed by cysteamine dioxygenase: ADO (120609414).
- Deoxyuridine <=> dUMP. ATP + Deoxyuridine <=> ADP + dUMP (R02099, EC 2.7.1.21). Catalysed by thymidine kinase: TK1, TK2.
- Deoxyuridine <=> dUMP. dUMP + H2O <=> Deoxyuridine + Orthophosphate (R02102, EC 3.1.3.5, 3.1.3.89). Catalysed by 5'-nucleotidase: NT5M, NT5C, NT5C2, NT5C1A, NT5C1B; 5'-deoxynucleotidase: HDDC2; 5'-nucleotidase: NT5E.

Name of this pathway: Metabolic pathways - Pteropus vampyrus (Indian flying fox)
KEGG pathway pgig01100
